Cardiolipin Biosynthesis CL(13:0/13:0/a-15:0/a-21:0) (PW308925)

Organism: Mus musculus
Category: Metabolic
Propagated by homology from PW226974

Summary:
Cardiolipin (CL) is an important component of the inner mitochondrial membrane where it constitutes about 20% of the total lipid composition. It is essential for the optimal function of numerous enzymes that are involved in mitochondrial energy metabolism (Wikipedia). Cardiolipin biosynthesis occurs mainly in the mitochondria, but there also exists an alternative synthesis route for CDP-diacylglycerol that takes place in the endoplasmic reticulum. This second route may supplement this pathway. All membrane-localized enzymes are coloured dark green in the image. First, dihydroxyacetone phosphate (or glycerone phosphate) from glycolysis is used by the cytosolic enzyme glycerol-3-phosphate dehydrogenase [NAD(+)] to synthesize sn-glycerol 3-phosphate. Second, the mitochondrial outer membrane enzyme glycerol-3-phosphate acyltransferase esterifies an acyl-group to the sn-1 position of sn-glycerol 3-phosphate to form 1-acyl-sn-glycerol 3-phosphate (lysophosphatidic acid or LPA). Third, the enzyme 1-acyl-sn-glycerol-3-phosphate acyltransferase converts LPA into phosphatidic acid (PA or 1,2-diacyl-sn-glycerol 3-phosphate) by esterifying an acyl-group to the sn-2 position of the glycerol backbone. PA is then transferred to the inner mitochondrial membrane to continue cardiolipin synthesis. Fourth, magnesium-dependent phosphatidate cytidylyltransferase catalyzes the conversion of PA into CDP-diacylglycerol. Fifth, CDP-diacylglycerol--glycerol-3-phosphate 3-phosphatidyltransferase synthesizes phosphatidylglycerophosphate (PGP). Sixth, phosphatidylglycerophosphatase and protein-tyrosine phosphatase dephosphorylates PGP to form phosphatidylglycerol (PG). Last, cardiolipin synthase catalyzes the synthesis of cardiolipin by transferring a phosphatidyl group from a second CDP-diacylglycerol to PG. It requires a divalent metal cation cofactor.

Proteins:
Glycerol-3-phosphate dehydrogenase [NAD(+)], cytoplasmic (Gpd1, P13707); Glycerol-3-phosphate dehydrogenase [NAD(+)], cytoplasmic (Gpd1, Q5DTS5); 1-Acyl-sn-glycerol-3-phosphate acyltransferase epsilon (Agpat5, Q9D1E8); 1-acyl-sn-glycerol-3-phosphate acyltransferase epsilon (Agpat5, Q8CGN6); Phosphatidate cytidylyltransferase 2 (Cds2, Q99L43); Phosphatidate cytidylyltransferase 2 (Cds2, Q6NSU1); CDP-diacylglycerol--glycerol-3-phosphate 3-phosphatidyltransferase, mitochondrial (Pgs1, Q8BHF7); CDP-diacylglycerol--glycerol-3-phosphate 3-phosphatidyltransferase, mitochondrial (Pgs1, Q8R4R7); Phosphatidylglycerophosphatase and protein-tyrosine phosphatase 1 (Ptpmt1, Q66GT5); Phosphatidylglycerophosphatase and protein-tyrosine phosphatase 1 (Ptpmt1, Q9D622); Glycerol-3-phosphate acyltransferase; Cardiolipin synthase

Genes in the diagram:
Gpam, Crls1

Metabolites:
CDP-DG(a-15:0/a-21:0); Coenzyme A; Cytidine monophosphate; Cytidine triphosphate; Dihydroxyacetone phosphate; Glycerol 3-phosphate; Hydrogen Ion; NAD; NADH; PG(16:0/16:0); Phosphate; Pyrophosphate; Tridecanoyl-CoA; Water

Reactions among these elements:
1. Dihydroxyacetone phosphate + NADH => Glycerol 3-phosphate + NAD; catalysed by Glycerol-3-phosphate dehydrogenase [NAD(+)], cytoplasmic (Gpd1)